# Metabolic pathways - Cavenderia fasciculata (cellular slime mold) (part 1 of 7)
KEGG pathway dfa01100
Organism: Cavenderia fasciculata (cellular slime mold) (Eukaryotes > Protists > Amoebozoa > Dictyostelia)
The steps and any description are KEGG's general ones. This genome's genes are matched to them by orthology.
Class: Pathway map

Pentose phosphate pathway (Pentose phosphate cycle) (module M00004, complete in this genome)
1. beta-D-Glucose 6-phosphate <=> D-Glucono-1,5-lactone 6-phosphate. beta-D-Glucose 6-phosphate + NADP+ <=> D-Glucono-1,5-lactone 6-phosphate + NADPH + H+ (R02736, EC 1.1.1.363, 1.1.1.49). Catalysed by glucose-6-phosphate 1-dehydrogenase: g6pd-2 (DFA_07326). Alternatively: beta-D-Glucose 6-phosphate + NAD+ <=> D-Glucono-1,5-lactone 6-phosphate + NADH + H+ (R10907, EC 1.1.1.363). Catalysed by glucose-6-phosphate 1-dehydrogenase: g6pd-2.
2. D-Glucono-1,5-lactone 6-phosphate <=> 6-Phospho-D-gluconate. D-Glucono-1,5-lactone 6-phosphate + H2O <=> 6-Phospho-D-gluconate (R02035, EC 3.1.1.31). Catalysed by 6-phosphogluconolactonase: pgl (DFA_00519).
3. 6-Phospho-D-gluconate <=> D-Ribulose 5-phosphate. 6-Phospho-D-gluconate + NADP+ <=> D-Ribulose 5-phosphate + CO2 + NADPH + H+ (R01528, EC 1.1.1.44). Catalysed by 6-phosphogluconate dehydrogenase: gnd (DFA_01352). Alternatively: 6-Phospho-D-gluconate + NAD+ <=> D-Ribulose 5-phosphate + CO2 + NADH + H+ (R10221, EC 1.1.1.343). Catalysed by 6-phosphogluconate dehydrogenase: gnd.
4. D-Ribulose 5-phosphate <=> D-Xylulose 5-phosphate (R01529, EC 5.1.3.1). Catalysed by ribulose-phosphate 3-epimerase: rpe (DFA_10893).
5. From the product of step 3: D-Ribulose 5-phosphate <=> D-Ribose 5-phosphate. D-Ribose 5-phosphate <=> D-Ribulose 5-phosphate (R01056, EC 5.3.1.6). Catalysed by ribose 5-phosphate isomerase A: rpiA (DFA_04769).
6. D-Ribose 5-phosphate + D-Xylulose 5-phosphate <=> Sedoheptulose 7-phosphate + D-Glyceraldehyde 3-phosphate. Sedoheptulose 7-phosphate + D-Glyceraldehyde 3-phosphate <=> D-Ribose 5-phosphate + D-Xylulose 5-phosphate (R01641, EC 2.2.1.1). Catalysed by transketolase: tkt-2 (DFA_01129).
7. Sedoheptulose 7-phosphate + D-Glyceraldehyde 3-phosphate <=> D-Erythrose 4-phosphate + D-Fructose 6-phosphate (R08575, EC 2.2.1.2). Catalysed by transaldolase: tal (DFA_08869).
8. D-Erythrose 4-phosphate + D-Xylulose 5-phosphate <=> D-Fructose 6-phosphate + D-Glyceraldehyde 3-phosphate. D-Fructose 6-phosphate + D-Glyceraldehyde 3-phosphate <=> D-Erythrose 4-phosphate + D-Xylulose 5-phosphate (R01067, EC 2.2.1.1). Catalysed by transketolase: tkt-2.
9. D-Fructose 6-phosphate <=> alpha-D-Glucose 6-phosphate. alpha-D-Glucose 6-phosphate <=> D-Fructose 6-phosphate (R13199, EC 5.3.1.9). Catalysed by glucose-6-phosphate isomerase: gpi (DFA_02894).
10. alpha-D-Glucose 6-phosphate <=> beta-D-Glucose 6-phosphate (R02739, EC 5.1.3.15, 5.3.1.9). Catalysed by glucose-6-phosphate 1-epimerase: DFA_00040; glucose-6-phosphate isomerase: gpi.

Gluconeogenesis, oxaloacetate => fructose-6P (module M00003, complete in this genome)
1. Oxaloacetate <=> Phosphoenolpyruvate. GTP + Oxaloacetate <=> GDP + Phosphoenolpyruvate + CO2 (R00431, EC 4.1.1.32). Catalysed by phosphoenolpyruvate carboxykinase (GTP): DFA_02056. Alternatively: ITP + Oxaloacetate <=> IDP + Phosphoenolpyruvate + CO2 (R00726, EC 4.1.1.32). Catalysed by phosphoenolpyruvate carboxykinase (GTP): DFA_02056. Alternatively: ATP + Oxaloacetate <=> ADP + Phosphoenolpyruvate + CO2 (R00341, EC 4.1.1.49). Catalysed by phosphoenolpyruvate carboxykinase (ATP): pckA (DFA_04463).
2. Phosphoenolpyruvate <=> 2-Phospho-D-glycerate. 2-Phospho-D-glycerate <=> Phosphoenolpyruvate + H2O (R00658, EC 4.2.1.11). Catalysed by enolase 1/2/3: enoA (DFA_06463).
3. 2-Phospho-D-glycerate <=> 3-Phospho-D-glycerate (R01518, EC 5.4.2.11). Catalysed by 2,3-bisphosphoglycerate-dependent phosphoglycerate mutase: gpmA (DFA_06979).
4. 3-Phospho-D-glycerate <=> 3-Phospho-D-glyceroyl phosphate. ATP + 3-Phospho-D-glycerate <=> ADP + 3-Phospho-D-glyceroyl phosphate (R01512, EC 2.7.2.3). Catalysed by phosphoglycerate kinase: DFA_08336, pgkA (DFA_08337).
5. 3-Phospho-D-glyceroyl phosphate <=> D-Glyceraldehyde 3-phosphate. D-Glyceraldehyde 3-phosphate + Orthophosphate + NAD+ <=> 3-Phospho-D-glyceroyl phosphate + NADH + H+ (R01061, EC 1.2.1.12). Catalysed by glyceraldehyde 3-phosphate dehydrogenase (phosphorylating): gpdA (DFA_09984).
6. D-Glyceraldehyde 3-phosphate <=> Glycerone phosphate (R01015, EC 5.3.1.1). Catalysed by triosephosphate isomerase (TIM): tpiA (DFA_02226).
7. Glycerone phosphate + D-Glyceraldehyde 3-phosphate <=> D-Fructose 1,6-bisphosphate. D-Fructose 1,6-bisphosphate <=> Glycerone phosphate + D-Glyceraldehyde 3-phosphate (R01068, EC 4.1.2.13). Catalysed by fructose-bisphosphate aldolase, class I: fba (DFA_11720).
8. D-Fructose 1,6-bisphosphate <=> D-Fructose 6-phosphate. D-Fructose 1,6-bisphosphate + H2O <=> D-Fructose 6-phosphate + Orthophosphate (R00762, EC 3.1.3.11). Catalysed by fructose-1,6-bisphosphatase I: fbp (DFA_05419).

Glycolysis (Embden-Meyerhof pathway), glucose => pyruvate (module M00001, complete in this genome)
1. alpha-D-Glucose <=> alpha-D-Glucose 6-phosphate. ATP + alpha-D-Glucose <=> ADP + alpha-D-Glucose 6-phosphate (R01786, EC 2.7.1.2). Catalysed by glucokinase: DFA_01476.
2. alpha-D-Glucose 6-phosphate <=> D-Fructose 6-phosphate. Reaction R13199 (gpi), as in step 9 of module M00004.
3. D-Fructose 6-phosphate <=> D-Fructose 1,6-bisphosphate. ATP + D-Fructose 6-phosphate <=> ADP + D-Fructose 1,6-bisphosphate (R00756, EC 2.7.1.11). Catalysed by 6-phosphofructokinase 1: pfkA (DFA_01658).
4. D-Fructose 1,6-bisphosphate <=> Glycerone phosphate + D-Glyceraldehyde 3-phosphate. Reaction R01068 (fba), as in step 7 of module M00003.
5. Glycerone phosphate <=> D-Glyceraldehyde 3-phosphate. Reaction R01015 (tpiA), as in step 6 of module M00003.
6. D-Glyceraldehyde 3-phosphate <=> 3-Phospho-D-glyceroyl phosphate. Reaction R01061 (gpdA), as in step 5 of module M00003.
7. 3-Phospho-D-glyceroyl phosphate <=> 3-Phospho-D-glycerate. Reaction R01512 (DFA_08336, pgkA), as in step 4 of module M00003.
8. 3-Phospho-D-glycerate <=> 2-Phospho-D-glycerate. Reaction R01518 (gpmA), as in step 3 of module M00003.
9. 2-Phospho-D-glycerate <=> Phosphoenolpyruvate. Reaction R00658 (enoA), as in step 2 of module M00003.
10. Phosphoenolpyruvate <=> Pyruvate. ATP + Pyruvate <=> ADP + Phosphoenolpyruvate (R00200, EC 2.7.1.40). Catalysed by pyruvate kinase: pyk (DFA_01601).

Citrate cycle, first carbon oxidation, oxaloacetate => 2-oxoglutarate (module M00010, complete in this genome)
1. Oxaloacetate + Acetyl-CoA <=> Citrate. Citrate + CoA <=> Acetyl-CoA + H2O + Oxaloacetate (R00351, EC 2.3.3.1). Catalysed by citrate synthase: DFA_05444, gltA (DFA_05830), cshA (DFA_07618).
2. Citrate <=> Isocitrate. Citrate <=> cis-Aconitate + H2O (R01325, EC 4.2.1.3). Catalysed by aconitate hydratase: aco1 (DFA_03121), aco2 (DFA_08572). Then: Isocitrate <=> cis-Aconitate + H2O (R01900, EC 4.2.1.3). Catalysed by aconitate hydratase: aco1, aco2. Alternatively: Citrate <=> Isocitrate (R01324, EC 4.2.1.3). Catalysed by aconitate hydratase: aco1, aco2.
3. Isocitrate <=> 2-Oxoglutarate. Isocitrate + NADP+ <=> Oxalosuccinate + NADPH + H+ (R01899, EC 1.1.1.42). Catalysed by isocitrate dehydrogenase: idhC (DFA_01260), idhM (DFA_10787). Then: Oxalosuccinate <=> 2-Oxoglutarate + CO2 (R00268, EC 1.1.1.42). Catalysed by isocitrate dehydrogenase: idhC, idhM. Alternatively: Isocitrate + NADP+ <=> 2-Oxoglutarate + CO2 + NADPH + H+ (R00267, EC 1.1.1.42). Catalysed by isocitrate dehydrogenase: idhC, idhM. Alternatively: Isocitrate + NAD+ <=> 2-Oxoglutarate + CO2 + NADH + H+ (R00709, EC 1.1.1.41). Catalysed by isocitrate dehydrogenase (NAD+): idhA (DFA_05642), idhB (DFA_10000).

Ubiquinone biosynthesis, eukaryotes, 4-hydroxybenzoate + polyprenyl-PP => ubiquinone (module M00128, complete in this genome)
1. 4-Hydroxybenzoate + all-trans-Polyprenyl diphosphate <=> 4-Hydroxy-3-polyprenylbenzoate. all-trans-Polyprenyl diphosphate + 4-Hydroxybenzoate <=> 4-Hydroxy-3-polyprenylbenzoate + Diphosphate (R05000, EC 2.5.1.39). Catalysed by 4-hydroxybenzoate polyprenyltransferase: coq2 (DFA_08307).
2. 4-Hydroxy-3-polyprenylbenzoate <=> 3,4-Dihydroxy-5-polyprenylbenzoate. 4-Hydroxy-3-polyprenylbenzoate + 2 Reduced [2Fe-2S] ferredoxin + Oxygen + 2 H+ <=> 3,4-Dihydroxy-5-polyprenylbenzoate + 2 Oxidized [2Fe-2S] ferredoxin + H2O (R08770, EC 1.14.15.45). Catalysed by 4-hydroxy-3-polyprenylbenzoate 5-hydroxylase / 2-methoxy-6-polyprenylphenol 4-hydroxylase: coq6 (DFA_12089).
3. 3,4-Dihydroxy-5-polyprenylbenzoate <=> 3-Methoxy-4-hydroxy-5-polyprenylbenzoate. 3,4-Dihydroxy-5-polyprenylbenzoate + S-Adenosyl-L-methionine <=> 3-Methoxy-4-hydroxy-5-polyprenylbenzoate + S-Adenosyl-L-homocysteine (R08771, EC 2.1.1.114). Catalysed by polyprenyldihydroxybenzoate methyltransferase / 3-demethylubiquinol 3-O-methyltransferase: coq3 (DFA_01836).
4. 3-Methoxy-4-hydroxy-5-polyprenylbenzoate <=> 2-Polyprenyl-6-methoxyphenol. 3-Methoxy-4-hydroxy-5-polyprenylbenzoate <=> 2-Polyprenyl-6-methoxyphenol + CO2 (R08772, EC 4.1.1.130). Catalysed by 4-hydroxy-3-methoxy-5-polyprenylbenzoate decarboxylase: coq4 (DFA_00701).
5. 2-Polyprenyl-6-methoxyphenol <=> 2-Methoxy-6-all-trans-polyprenyl-1,4-benzoquinol. 2-Polyprenyl-6-methoxyphenol + 2 Reduced [2Fe-2S] ferredoxin + Oxygen + 2 H+ <=> 2-Methoxy-6-all-trans-polyprenyl-1,4-benzoquinol + 2 Oxidized [2Fe-2S] ferredoxin + H2O (R13426, EC 1.14.15.46). Catalysed by 4-hydroxy-3-polyprenylbenzoate 5-hydroxylase / 2-methoxy-6-polyprenylphenol 4-hydroxylase: coq6.
6. 2-Methoxy-6-all-trans-polyprenyl-1,4-benzoquinol <=> 5-Methoxy-2-methyl-3-(all-trans-polyprenyl)benzene-1,4-diol. S-Adenosyl-L-methionine + 2-Methoxy-6-all-trans-polyprenyl-1,4-benzoquinol <=> S-Adenosyl-L-homocysteine + 5-Methoxy-2-methyl-3-(all-trans-polyprenyl)benzene-1,4-diol (R09737, EC 2.1.1.201). Catalysed by 2-methoxy-6-polyprenyl-1,4-benzoquinol methylase: coq5 (DFA_04125).
7. 5-Methoxy-2-methyl-3-(all-trans-polyprenyl)benzene-1,4-diol => 2-Polyprenyl-3-methyl-6-methoxy-1,4-benzoquinone. Reaction R13456. No gene is listed for this step.
8. 2-Polyprenyl-3-methyl-6-methoxy-1,4-benzoquinone <=> 2-Polyprenyl-3-methyl-5-hydroxy-6-methoxy-1,4-benzoquinone. 2-Polyprenyl-3-methyl-6-methoxy-1,4-benzoquinone + NADH + Oxygen <=> 2-Polyprenyl-3-methyl-5-hydroxy-6-methoxy-1,4-benzoquinone + NAD+ + H2O (R13408, EC 1.14.13.253). Catalysed by 3-demethoxyubiquinone 3-hydroxylase (NADH): coq7 (DFA_03563).
9. 2-Polyprenyl-3-methyl-5-hydroxy-6-methoxy-1,4-benzoquinone <=> Ubiquinone. 2-Polyprenyl-3-methyl-5-hydroxy-6-methoxy-1,4-benzoquinone + S-Adenosyl-L-methionine <=> Ubiquinone + S-Adenosyl-L-homocysteine (R08781, EC 2.1.1.64). Catalysed by polyprenyldihydroxybenzoate methyltransferase / 3-demethylubiquinol 3-O-methyltransferase: coq3.

C5 isoprenoid biosynthesis, mevalonate pathway (module M00095, complete in this genome)
1. Acetyl-CoA <=> Acetoacetyl-CoA. 2 Acetyl-CoA <=> CoA + Acetoacetyl-CoA (R00238, EC 2.3.1.9). Catalysed by acetyl-CoA C-acetyltransferase: DFA_00266.
2. Acetoacetyl-CoA + Acetyl-CoA <=> (S)-3-Hydroxy-3-methylglutaryl-CoA. (S)-3-Hydroxy-3-methylglutaryl-CoA + CoA <=> Acetyl-CoA + H2O + Acetoacetyl-CoA (R01978, EC 2.3.3.10). Catalysed by hydroxymethylglutaryl-CoA synthase: DFA_02224, hgsA (DFA_02774).
3. (S)-3-Hydroxy-3-methylglutaryl-CoA <=> (R)-Mevalonate. (R)-Mevalonate + CoA + 2 NADP+ <=> (S)-3-Hydroxy-3-methylglutaryl-CoA + 2 NADPH + 2 H+ (R02082, EC 1.1.1.34). Catalysed by hydroxymethylglutaryl-CoA reductase (NADPH): hmgB (DFA_02965), DFA_07220.
4. (R)-Mevalonate <=> (R)-5-Phosphomevalonate. ATP + (R)-Mevalonate <=> ADP + (R)-5-Phosphomevalonate (R02245, EC 2.7.1.36). Catalysed by mevalonate kinase: mvk (DFA_11617).
5. (R)-5-Phosphomevalonate <=> (R)-5-Diphosphomevalonate. ATP + (R)-5-Phosphomevalonate <=> ADP + (R)-5-Diphosphomevalonate (R03245, EC 2.7.4.2). Catalysed by phosphomevalonate kinase: DFA_09894.
6. (R)-5-Diphosphomevalonate <=> Isopentenyl diphosphate. ATP + (R)-5-Diphosphomevalonate <=> ADP + Orthophosphate + Isopentenyl diphosphate + CO2 (R01121, EC 4.1.1.33). Catalysed by diphosphomevalonate decarboxylase: mvd (DFA_02777).
7. Isopentenyl diphosphate <=> Dimethylallyl diphosphate (R01123, EC 5.3.3.2). Catalysed by isopentenyl-diphosphate Delta-isomerase: ipi (DFA_11602).

Pyrimidine degradation, uracil => beta-alanine, thymine => 3-aminoisobutanoate (module M00046, complete in this genome)
1. Uracil <=> 5,6-Dihydrouracil. 5,6-Dihydrouracil + NADP+ <=> Uracil + NADPH + H+ (R00978, EC 1.3.1.2). Catalysed by dihydropyrimidine dehydrogenase (NADP+): pyd1 (DFA_11424).
2. 5,6-Dihydrouracil <=> 3-Ureidopropionate. 5,6-Dihydrouracil + H2O <=> 3-Ureidopropionate (R02269, EC 3.5.2.2). Catalysed by dihydropyrimidinase: pyd2 (DFA_05991).
3. 3-Ureidopropionate <=> beta-Alanine. 3-Ureidopropionate + H2O <=> beta-Alanine + CO2 + Ammonia (R00905, EC 3.5.1.6). Catalysed by beta-ureidopropionase: pyd3 (DFA_06459).
4. New starting compound: Thymine <=> (R)-5,6-Dihydrothymine. (R)-5,6-Dihydrothymine + NADP+ <=> Thymine + NADPH + H+ (R01415, EC 1.3.1.2). Catalysed by dihydropyrimidine dehydrogenase (NADP+): pyd1.
5. (R)-5,6-Dihydrothymine <=> (R)-3-Ureidoisobutyrate. (R)-5,6-Dihydrothymine + H2O <=> (R)-3-Ureidoisobutyrate (R03055, EC 3.5.2.2). Catalysed by dihydropyrimidinase: pyd2.
6. (R)-3-Ureidoisobutyrate <=> (R)-3-Amino-2-methylpropanoate. (R)-3-Ureidoisobutyrate + H2O <=> (R)-3-Amino-2-methylpropanoate + CO2 + Ammonia (R04666, EC 3.5.1.6). Catalysed by beta-ureidopropionase: pyd3.

Glyoxylate cycle (module M00012, complete in this genome)
1. Acetyl-CoA + Oxaloacetate <=> Citrate. Reaction R00351 (DFA_05444, gltA, cshA), as in step 1 of module M00010.
2. Citrate <=> cis-Aconitate. Reaction R01325 (aco1, aco2), as in step 2 of module M00010.
3. cis-Aconitate <=> Isocitrate. Reaction R01900 (aco1, aco2), as in step 2 of module M00010.
4. Isocitrate <=> Glyoxylate. Isocitrate <=> Succinate + Glyoxylate (R00479, EC 4.1.3.1). Catalysed by isocitrate/methylisocitrate lyase: DFA_01108.
5. Acetyl-CoA + Glyoxylate <=> (S)-Malate. (S)-Malate + CoA <=> Acetyl-CoA + H2O + Glyoxylate (R00472, EC 2.3.3.9). Catalysed by malate synthase: masA (DFA_01815), masB (DFA_08981).
6. (S)-Malate <=> Oxaloacetate. (S)-Malate + NAD+ <=> Oxaloacetate + NADH + H+ (R00342, EC 1.1.1.37). Catalysed by malate dehydrogenase: mdhB (DFA_12066); malate dehydrogenase: mdhC (DFA_04718), mdhA (DFA_10949).

Threonine biosynthesis, aspartate => homoserine => threonine (module M00018, complete in this genome)
1. L-Aspartate <=> 4-Phospho-L-aspartate. ATP + L-Aspartate <=> ADP + 4-Phospho-L-aspartate (R00480, EC 2.7.2.4). Catalysed by bifunctional aspartokinase / homoserine dehydrogenase 1: DFA_07277.
2. 4-Phospho-L-aspartate <=> L-Aspartate 4-semialdehyde. L-Aspartate 4-semialdehyde + Orthophosphate + NADP+ <=> 4-Phospho-L-aspartate + NADPH + H+ (R02291, EC 1.2.1.11). Catalysed by aspartate-semialdehyde dehydrogenase: DFA_02700.
3. L-Aspartate 4-semialdehyde <=> L-Homoserine. L-Homoserine + NAD+ <=> L-Aspartate 4-semialdehyde + NADH + H+ (R01773, EC 1.1.1.3). Catalysed by bifunctional aspartokinase / homoserine dehydrogenase 1: DFA_07277. Alternatively: L-Homoserine + NADP+ <=> L-Aspartate 4-semialdehyde + NADPH + H+ (R01775, EC 1.1.1.3). Catalysed by bifunctional aspartokinase / homoserine dehydrogenase 1: DFA_07277.
4. L-Homoserine <=> O-Phospho-L-homoserine. ATP + L-Homoserine <=> ADP + O-Phospho-L-homoserine (R01771, EC 2.7.1.39). Catalysed by homoserine kinase: DFA_03127.
5. O-Phospho-L-homoserine <=> L-Threonine. O-Phospho-L-homoserine + H2O <=> L-Threonine + Orthophosphate (R01466, EC 4.2.3.1). Catalysed by threonine synthase: DFA_10777.

Tetrahydrobiopterin biosynthesis, GTP => BH4 (module M00842, complete in this genome)
1. GTP <=> Formamidopyrimidine nucleoside triphosphate. GTP + H2O <=> Formamidopyrimidine nucleoside triphosphate (R00428, EC 3.5.4.16). Catalysed by GTP cyclohydrolase IA: gchA (DFA_06191).
2. Formamidopyrimidine nucleoside triphosphate <=> 2,5-Diaminopyrimidine nucleoside triphosphate. Formamidopyrimidine nucleoside triphosphate + H2O <=> 2,5-Diaminopyrimidine nucleoside triphosphate + Formate (R05046, EC 3.5.4.16). Catalysed by GTP cyclohydrolase IA: gchA.
3. 2,5-Diaminopyrimidine nucleoside triphosphate <=> 2,5-Diamino-6-(5'-triphosphoryl-3',4'-trihydroxy-2'-oxopentyl)-amino-4-oxopyrimidine (R05048, EC 3.5.4.16). Catalysed by GTP cyclohydrolase IA: gchA.
4. 2,5-Diamino-6-(5'-triphosphoryl-3',4'-trihydroxy-2'-oxopentyl)-amino-4-oxopyrimidine <=> 7,8-Dihydroneopterin 3'-triphosphate. 7,8-Dihydroneopterin 3'-triphosphate + H2O <=> 2,5-Diamino-6-(5'-triphosphoryl-3',4'-trihydroxy-2'-oxopentyl)-amino-4-oxopyrimidine (R04639, EC 3.5.4.16). Catalysed by GTP cyclohydrolase IA: gchA.
5. 7,8-Dihydroneopterin 3'-triphosphate <=> 6-Pyruvoyltetrahydropterin. 7,8-Dihydroneopterin 3'-triphosphate <=> 6-Pyruvoyltetrahydropterin + Triphosphate (R04286, EC 4.2.3.12). Catalysed by 6-pyruvoyltetrahydropterin/6-carboxytetrahydropterin synthase: ptsA (DFA_08941).
6. 6-Pyruvoyltetrahydropterin <=> Tetrahydrobiopterin. Tetrahydrobiopterin + 2 NADP+ <=> 6-Pyruvoyltetrahydropterin + 2 NADPH + 2 H+ (R08208, EC 1.1.1.153). Catalysed by sepiapterin reductase: DFA_01058, sr (DFA_01076).

Pyrimidine ribonucleotide biosynthesis, UMP => UDP/UTP,CDP/CTP (module M00052, complete in this genome)
1. UMP <=> UDP. ATP + UMP <=> ADP + UDP (R00158, EC 2.7.4.14). Catalysed by UMP-CMP kinase: pyrK (DFA_05699).
2. UDP <=> UTP. ATP + UDP <=> ADP + UTP (R00156, EC 2.7.4.6). Catalysed by nucleoside-diphosphate kinase: ndkC-2 (DFA_03434).
3. UTP <=> CTP. ATP + UTP + Ammonia <=> ADP + Orthophosphate + CTP (R00571, EC 6.3.4.2). Catalysed by CTP synthase: ctps (DFA_12229). Alternatively: ATP + UTP + L-Glutamine + H2O <=> ADP + Orthophosphate + CTP + L-Glutamate (R00573, EC 6.3.4.2). Catalysed by CTP synthase: ctps.
4. CTP <=> CDP. ATP + CDP <=> ADP + CTP (R00570, EC 2.7.4.6). Catalysed by nucleoside-diphosphate kinase: ndkC-2.

Adenine ribonucleotide biosynthesis, IMP => ADP,ATP (module M00049, complete in this genome)
1. IMP <=> N6-(1,2-Dicarboxyethyl)-AMP. GTP + IMP + L-Aspartate <=> GDP + Orthophosphate + N6-(1,2-Dicarboxyethyl)-AMP (R01135, EC 6.3.4.4). Catalysed by adenylosuccinate synthase: purA (DFA_10179).
2. N6-(1,2-Dicarboxyethyl)-AMP <=> AMP. N6-(1,2-Dicarboxyethyl)-AMP <=> Fumarate + AMP (R01083, EC 4.3.2.2). Catalysed by adenylosuccinate lyase: purB (DFA_08568).
3. AMP <=> ADP. ATP + AMP <=> 2 ADP (R00127, EC 2.7.4.3). Catalysed by adenylate kinase: adkA (DFA_02170), adkB (DFA_12297); adenylate kinase: DFA_00821.
4. ADP <=> ATP. ATP + NDP <=> ADP + Nucleoside triphosphate (R00331, EC 2.7.4.6). Catalysed by nucleoside-diphosphate kinase: ndkC-2.

Histidine degradation, histidine => N-formiminoglutamate => glutamate (module M00045, complete in this genome)
1. L-Histidine <=> Urocanate. L-Histidine <=> Urocanate + Ammonia (R01168, EC 4.3.1.3). Catalysed by histidine ammonia-lyase: hal (DFA_09773).
2. Urocanate <=> 4-Imidazolone-5-propanoate. 4-Imidazolone-5-propanoate <=> Urocanate + H2O (R02914, EC 4.2.1.49). Catalysed by urocanate hydratase: uroc1 (DFA_04660).
3. 4-Imidazolone-5-propanoate <=> N-Formimino-L-glutamate. 4-Imidazolone-5-propanoate + H2O <=> N-Formimino-L-glutamate (R02288, EC 3.5.2.7). Catalysed by imidazolonepropionase: amdhd1 (DFA_03371).
4. N-Formimino-L-glutamate <=> N-Formyl-L-glutamate. Reaction R02286. No gene is listed for this step.
5. N-Formyl-L-glutamate <=> L-Glutamate. Reaction R00525. No gene is listed for this step.
* Alternative to steps 4-5: N-Formimino-L-glutamate <=> L-Glutamate. 5-Formiminotetrahydrofolate + L-Glutamate <=> Tetrahydrofolate + N-Formimino-L-glutamate (R02287, EC 2.1.2.5). Catalysed by glutamate formiminotransferase / formiminotetrahydrofolate cyclodeaminase: DFA_02269, ftcd (DFA_10621).

Glycine cleavage system (module M00621, complete in this genome)
1. Glycine + Lipoylprotein <=> [Protein]-S8-aminomethyldihydrolipoyllysine + CO2 (R03425, EC 1.4.4.2). Catalysed by glycine cleavage system P protein (glycine dehydrogenase): gcvP (DFA_01537).
2. [Protein]-S8-aminomethyldihydrolipoyllysine + Tetrahydrofolate <=> Dihydrolipoylprotein + 5,10-Methylenetetrahydrofolate + Ammonia (R04125, EC 2.1.2.10). Catalysed by glycine cleavage system T protein (aminomethyltransferase): gcvT (DFA_07164).
3. Dihydrolipoylprotein <=> Lipoylprotein. Dihydrolipoylprotein + NAD+ <=> Lipoylprotein + NADH + H+ (R03815, EC 1.8.1.4). Catalysed by dihydrolipoyl dehydrogenase: lpd (DFA_06091), DFA_06299.
4. From the substrate of step 2: Glycine + Tetrahydrofolate <=> Ammonia + 5,10-Methylenetetrahydrofolate. Glycine + Tetrahydrofolate + NAD+ <=> 5,10-Methylenetetrahydrofolate + Ammonia + CO2 + NADH + H+ (R01221, EC 1.4.1.27). Catalysed by glycine cleavage system P protein (glycine dehydrogenase): gcvP; dihydrolipoyl dehydrogenase: lpd, DFA_06299; glycine cleavage system T protein (aminomethyltransferase): gcvT.

Triacylglycerol biosynthesis (module M00089, complete in this genome)
1. sn-Glycerol 3-phosphate <=> 1-Acyl-sn-glycerol 3-phosphate. sn-Glycerol 3-phosphate + Acyl-CoA <=> 1-Acyl-sn-glycerol 3-phosphate + CoA (R00851, EC 2.3.1.15). Catalysed by glycerol-3-phosphate O-acyltransferase 3/4: DFA_08454.
2. 1-Acyl-sn-glycerol 3-phosphate <=> Phosphatidate. Phosphatidate + CoA <=> 1-Acyl-sn-glycerol 3-phosphate + Acyl-CoA (R02241, EC 2.3.1.51). Catalysed by lysocardiolipin and lysophospholipid acyltransferase: DFA_02184; lysophospholipid acyltransferase: DFA_08541.
3. Phosphatidate <=> 1,2-Diacyl-sn-glycerol. Phosphatidate + H2O <=> 1,2-Diacyl-sn-glycerol + Orthophosphate (R02239, EC 3.1.3.4). Catalysed by phosphatidate phosphatase LPIN: DFA_03681.
4. 1,2-Diacyl-sn-glycerol <=> Triacylglycerol. Triacylglycerol + CoA <=> 1,2-Diacyl-sn-glycerol + Acyl-CoA (R02251, EC 2.3.1.20). Catalysed by diacylglycerol O-acyltransferase 1: DFA_06763, DFA_11930.

Proline metabolism (module M00972, complete in this genome)
1. L-Ornithine <=> L-Glutamate 5-semialdehyde. L-Ornithine + 2-Oxoglutarate <=> L-Glutamate 5-semialdehyde + L-Glutamate (R00667, EC 2.6.1.13). Catalysed by ornithine--oxo-acid transaminase: oatA (DFA_10844).
2. L-Glutamate 5-semialdehyde <=> (S)-1-Pyrroline-5-carboxylate. L-Glutamate 5-semialdehyde <=> (S)-1-Pyrroline-5-carboxylate + H2O (R03314). Non-enzymatic.
3. (S)-1-Pyrroline-5-carboxylate <=> L-Proline. L-Proline + NAD+ <=> (S)-1-Pyrroline-5-carboxylate + NADH + H+ (R01248, EC 1.5.1.2). Catalysed by pyrroline-5-carboxylate reductase: DFA_08276. Alternatively: L-Proline + NADP+ <=> (S)-1-Pyrroline-5-carboxylate + NADPH + H+ (R01251, EC 1.5.1.2). Catalysed by pyrroline-5-carboxylate reductase: DFA_08276.
4. L-Proline <=> (S)-1-Pyrroline-5-carboxylate. L-Proline + Quinone <=> (S)-1-Pyrroline-5-carboxylate + Hydroquinone (R01253, EC 1.5.5.2). Catalysed by proline dehydrogenase: DFA_08999.

Serine biosynthesis, glycerate-3P => serine (module M00020, complete in this genome)
1. 3-Phospho-D-glycerate <=> 3-Phosphonooxypyruvate. 3-Phospho-D-glycerate + NAD+ <=> 3-Phosphonooxypyruvate + NADH + H+ (R01513, EC 1.1.1.95). Catalysed by D-3-phosphoglycerate dehydrogenase / 2-oxoglutarate reductase: serA (DFA_09242).
2. 3-Phosphonooxypyruvate <=> O-Phospho-L-serine. O-Phospho-L-serine + 2-Oxoglutarate <=> 3-Phosphonooxypyruvate + L-Glutamate (R04173, EC 2.6.1.52). Catalysed by phosphoserine aminotransferase: serC (DFA_00738).
3. O-Phospho-L-serine <=> L-Serine. O-Phospho-L-serine + H2O <=> L-Serine + Orthophosphate (R00582, EC 3.1.3.3). Catalysed by phosphoserine phosphatase: serB (DFA_12011).

C10-C20 isoprenoid biosynthesis, non-plant eukaryotes (module M00367, complete in this genome)
1. Dimethylallyl diphosphate + Isopentenyl diphosphate <=> Geranyl diphosphate. Dimethylallyl diphosphate + Isopentenyl diphosphate <=> Diphosphate + Geranyl diphosphate (R01658, EC 2.5.1.1). Catalysed by farnesyl diphosphate synthase: pakF (DFA_02231); geranylgeranyl diphosphate synthase, type III: ggps1 (DFA_03765).
2. Geranyl diphosphate + Isopentenyl diphosphate <=> trans,trans-Farnesyl diphosphate. Geranyl diphosphate + Isopentenyl diphosphate <=> Diphosphate + trans,trans-Farnesyl diphosphate (R02003, EC 2.5.1.10). Catalysed by farnesyl diphosphate synthase: pakF; geranylgeranyl diphosphate synthase, type III: ggps1.
3. trans,trans-Farnesyl diphosphate + Isopentenyl diphosphate <=> Geranylgeranyl diphosphate. trans,trans-Farnesyl diphosphate + Isopentenyl diphosphate <=> Diphosphate + Geranylgeranyl diphosphate (R02061, EC 2.5.1.29). Catalysed by geranylgeranyl diphosphate synthase, type III: ggps1.

Acylglycerol degradation (module M00098, complete in this genome)
1. Triacylglycerol <=> 1,2-Diacyl-sn-glycerol. Triacylglycerol + H2O <=> 1,2-Diacyl-sn-glycerol + Fatty acid (R02250, EC 3.1.1.3). Catalysed by triacylglycerol lipase: DFA_03075; gastric triacylglycerol lipase: DFA_03500, DFA_05730; TAG lipase / lysophosphatidylethanolamine acyltransferase: DFA_07976.
2. 1,2-Diacyl-sn-glycerol <=> 1-Acylglycerol. 1,2-Diacyl-sn-glycerol + H2O <=> 1-Acylglycerol + Fatty acid (R02687, EC 3.1.1.3). Catalysed by triacylglycerol lipase: DFA_03075; gastric triacylglycerol lipase: DFA_03500, DFA_05730; TAG lipase / lysophosphatidylethanolamine acyltransferase: DFA_07976.
3. 1-Acylglycerol <=> Glycerol. 1-Acylglycerol + H2O <=> Glycerol + Fatty acid (R01351, EC 3.1.1.23). Catalysed by acylglycerol lipase: DFA_03781.

C4-dicarboxylic acid cycle, phosphoenolpyruvate carboxykinase type (module M00170, complete in this genome)
1. Phosphoenolpyruvate <=> Oxaloacetate. Orthophosphate + Oxaloacetate <=> H2O + Phosphoenolpyruvate + CO2 (R00345, EC 4.1.1.31). Catalysed by phosphoenolpyruvate carboxylase: DFA_11786.
2. Oxaloacetate <=> L-Aspartate. L-Aspartate + 2-Oxoglutarate <=> Oxaloacetate + L-Glutamate (R00355, EC 2.6.1.1). Catalysed by aspartate aminotransferase, cytoplasmic: aatB (DFA_08693); aspartate aminotransferase, mitochondrial: aatA (DFA_11801).
3. L-Aspartate <=> Oxaloacetate. Reaction R00355 (aatB, aatA), as in step 2 of module M00170.
4. Oxaloacetate <=> Phosphoenolpyruvate. Reaction R00341 (pckA), as in step 1 of module M00003.

Propanoyl-CoA metabolism, propanoyl-CoA => succinyl-CoA (module M00741, complete in this genome)
1. Propanoyl-CoA <=> (S)-Methylmalonyl-CoA. ATP + Propanoyl-CoA + HCO3- <=> ADP + Orthophosphate + (S)-Methylmalonyl-CoA (R01859, EC 6.4.1.3). Catalysed by propionyl-CoA carboxylase alpha subunit: pccA (DFA_03035); propionyl-CoA carboxylase beta subunit: pccB (DFA_02217).
2. (S)-Methylmalonyl-CoA <=> (R)-Methylmalonyl-CoA. (R)-Methylmalonyl-CoA <=> (S)-Methylmalonyl-CoA (R02765, EC 5.1.99.1). Catalysed by methylmalonyl-CoA/ethylmalonyl-CoA epimerase: DFA_05445.
3. (R)-Methylmalonyl-CoA <=> Succinyl-CoA (R00833, EC 5.4.99.2). Catalysed by methylmalonyl-CoA mutase: DFA_01795.

UDP-Glc biosynthesis, Glc => UDP-Glc (module M00549, complete in this genome)
1. alpha-D-Glucose <=> alpha-D-Glucose 6-phosphate. Reaction R01786 (DFA_01476), as in step 1 of module M00001.
2. alpha-D-Glucose 6-phosphate <=> D-Glucose 1-phosphate. D-Glucose 1-phosphate <=> alpha-D-Glucose 6-phosphate (R00959, EC 5.4.2.2). Catalysed by phosphoglucomutase: pgmB (DFA_03821), pgmA (DFA_05075).
3. D-Glucose 1-phosphate <=> UDP-glucose. UTP + D-Glucose 1-phosphate <=> Diphosphate + UDP-glucose (R00289, EC 2.7.7.9). Catalysed by UTP--glucose-1-phosphate uridylyltransferase: uppA (DFA_02452), ugpB (DFA_07067).

Phosphatidylcholine (PC) biosynthesis, PE => PC (module M00091, complete in this genome)
1. Phosphatidylethanolamine <=> Phosphatidyl-N-methylethanolamine. S-Adenosyl-L-methionine + Phosphatidylethanolamine <=> S-Adenosyl-L-homocysteine + Phosphatidyl-N-methylethanolamine (R02056, EC 2.1.1.17). Catalysed by phosphatidylethanolamine/phosphatidyl-N-methylethanolamine N-methyltransferase: pemtB (DFA_01140), pemtA (DFA_05291); phosphatidylethanolamine N-methyltransferase: DFA_01224.
2. Phosphatidyl-N-methylethanolamine <=> Phosphatidyl-N-dimethylethanolamine. S-Adenosyl-L-methionine + Phosphatidyl-N-methylethanolamine <=> S-Adenosyl-L-homocysteine + Phosphatidyl-N-dimethylethanolamine (R03424, EC 2.1.1.71). Catalysed by phosphatidylethanolamine/phosphatidyl-N-methylethanolamine N-methyltransferase: pemtB, pemtA.
3. Phosphatidyl-N-dimethylethanolamine <=> Phosphatidylcholine. S-Adenosyl-L-methionine + Phosphatidyl-N-dimethylethanolamine <=> S-Adenosyl-L-homocysteine + Phosphatidylcholine (R01320, EC 2.1.1.71). Catalysed by phosphatidylethanolamine/phosphatidyl-N-methylethanolamine N-methyltransferase: pemtB, pemtA.

Phosphatidylethanolamine (PE) biosynthesis, ethanolamine => PE (module M00092, complete in this genome)
1. Ethanolamine <=> Ethanolamine phosphate. ATP + Ethanolamine <=> ADP + Ethanolamine phosphate (R01468, EC 2.7.1.82). Catalysed by ethanolamine kinase: etnkA (DFA_02781), etnkB (DFA_08228).
2. Ethanolamine phosphate <=> CDP-ethanolamine. CTP + Ethanolamine phosphate <=> Diphosphate + CDP-ethanolamine (R02038, EC 2.7.7.14). Catalysed by ethanolamine-phosphate cytidylyltransferase: pctA (DFA_12233).
3. CDP-ethanolamine <=> Phosphatidylethanolamine. CDP-ethanolamine + 1,2-Diacyl-sn-glycerol <=> CMP + Phosphatidylethanolamine (R02057, EC 2.7.8.1). Catalysed by ethanolaminephosphotransferase: captD (DFA_03034), captC (DFA_04737), captA (DFA_08153), captB (DFA_11931).

GDP-Man biosynthesis, Fru-6P => GDP-Man (module M01000, complete in this genome)
1. D-Fructose 6-phosphate <=> D-Mannose 6-phosphate. D-Mannose 6-phosphate <=> D-Fructose 6-phosphate (R00772, EC 5.3.1.8). Catalysed by mannose-6-phosphate isomerase: DFA_03373.
2. D-Mannose 6-phosphate <=> D-Mannose 1-phosphate (R01818, EC 5.4.2.8). Catalysed by phosphomannomutase: DFA_06860; phosphomannomutase: pmmA (DFA_05769).
3. D-Mannose 1-phosphate <=> GDP-mannose. GTP + D-Mannose 1-phosphate <=> Diphosphate + GDP-mannose (R00885, EC 2.7.7.13). Catalysed by mannose-1-phosphate guanylyltransferase: mpgB (DFA_06079), mpgA (DFA_12310).

Cysteine biosynthesis, homocysteine + serine => cysteine (module M00338, complete in this genome)
1. L-Serine + L-Homocysteine <=> L-Cystathionine. L-Serine + L-Homocysteine <=> L-Cystathionine + H2O (R01290, EC 4.2.1.22). Catalysed by cystathionine beta-synthase: cysB (DFA_09240).
2. L-Cystathionine <=> L-Cysteine. L-Cystathionine + H2O <=> L-Cysteine + Ammonia + 2-Oxobutanoate (R01001, EC 4.4.1.1). Catalysed by cystathionine gamma-lyase: cysA (DFA_09926).

Sphingosine degradation (module M00100, complete in this genome)
1. Sphingosine <=> Sphingosine 1-phosphate. Sphingosine + ATP <=> Sphingosine 1-phosphate + ADP (R01926, EC 2.7.1.91). Catalysed by sphingosine kinase: sgkA (DFA_12044).
2. Sphingosine 1-phosphate <=> Ethanolamine phosphate. Sphingosine 1-phosphate <=> Ethanolamine phosphate + Hexadecenal (R06516, EC 4.1.2.27). Catalysed by sphinganine-1-phosphate aldolase: sglB (DFA_08508).

Glycogen degradation, glycogen => glucose-6P (module M00855, complete in this genome)
1. Starch <=> D-Glucose 1-phosphate. Starch + Orthophosphate <=> Amylose + D-Glucose 1-phosphate (R02111, EC 2.4.1.1). Catalysed by glycogen phosphorylase: glpD (DFA_02214), glpV (DFA_09144); 4-alpha-glucanotransferase: DFA_01299; glycogen debranching enzyme: agl (DFA_01273).
2. D-Glucose 1-phosphate <=> D-Glucose 6-phosphate (R08639, EC 5.4.2.2). Catalysed by phosphoglucomutase: pgmB, pgmA.

GDP-L-Fuc biosynthesis, GDP-Man => GDP-L-Fuc (module M01016, complete in this genome)
1. GDP-mannose <=> GDP-4-dehydro-6-deoxy-D-mannose. GDP-mannose <=> GDP-4-dehydro-6-deoxy-D-mannose + H2O (R00888, EC 4.2.1.47). Catalysed by GDPmannose 4,6-dehydratase: DFA_03372, gmd (DFA_09877).
2. GDP-4-dehydro-6-deoxy-D-mannose <=> GDP-L-fucose. GDP-L-fucose + NADP+ <=> GDP-4-dehydro-6-deoxy-D-mannose + NADPH + H+ (R05692, EC 1.1.1.271). Catalysed by GDP-L-fucose synthase: DFA_10122.

Citrate cycle (TCA cycle, Krebs cycle) (module M00009, partly present)
1. Acetyl-CoA + Oxaloacetate <=> Citrate. Reaction R00351 (DFA_05444, gltA, cshA), as in step 1 of module M00010.
2. Citrate <=> Isocitrate. Reaction R01325 (aco1, aco2), as in step 2 of module M00010. Then: Reaction R01900 (aco1, aco2), as in step 2 of module M00010. Alternatively: Reaction R01324 (aco1, aco2), as in step 2 of module M00010.
3. Isocitrate <=> 2-Oxoglutarate. Reaction R01899 (idhC, idhM), as in step 3 of module M00010. Then: Reaction R00268 (idhC, idhM), as in step 3 of module M00010. Alternatively: Reaction R00267 (idhC, idhM), as in step 3 of module M00010. Alternatively: Reaction R00709 (idhA, idhB), as in step 3 of module M00010.
